Model Exported from COBRA Toolbox (emilpaulitz/PCM): Lightreactions (part 13 of 21)
Organism: an organism or community that the file does not name
796 reactions and 101 genes.

581. photosystem II, EC 1.10.3.9
   2 H2O, water [chloroplast] + 4 H+, proton [chloroplast] + 4 Photon [chloroplast] + 2 Plastoquinone-9 [chloroplast] + 0.00851752 prot_G00051 [chloroplast] + 0.00847227 prot_G00218 [chloroplast] + 0.0043989 prot_G00343 [chloroplast] + 0.00585607 prot_G00358 [chloroplast] + 0.00354605 prot_G00440 [chloroplast] + 0.00411388 prot_G00501 [chloroplast] + 0.00334461 prot_G00683 [chloroplast] + 0.0105954 prot_G00802 [chloroplast] + 0.00721216 prot_G00953 [chloroplast] + 0.0118793 prot_G01554 [chloroplast] + 0.0170967 prot_G01574 [chloroplast] + 0.0033811 prot_G01625 [chloroplast] + 0.0254748 prot_G01667 [chloroplast] + 0.0144323 prot_P56761 [chloroplast] + 0.00342562 prot_P56779 [chloroplast] + 0.00150243 prot_P56781 [chloroplast] + 0.0025454 prot_P56782 [chloroplast] + 0.00239724 prot_P56790 [chloroplast] + 0.00163125 prot_P60129 [chloroplast] + 0.00139477 prot_P61839 [chloroplast] + 0.00161446 prot_P62095 [chloroplast] + 0.00152104 prot_P62100 [chloroplast] + 0.00138054 prot_P62109 [chloroplast] + 0.00172321 prot_P62113 [chloroplast] -> O2, oxygen [chloroplast] + 4 H+, proton [thylakoidLumen] + 2 Plastoquinol-9 [chloroplast]
   Genes: ATws_4_CG10110 and ATws_4_CG10290 and ATws_4_CG10710 and ATws_4_CG10830 and AtCg00070 and AtCg00080 and AtCg00220 and AtCg00270 and AtCg00300 and AtCg00550 and AtCg00560 and AtCg00570 and AtCg00580 and AtCg00690 and AtCg00700 and ATws_4_1G15590 and ATws_4_1G43070 and ATws_4_1G60760 and ATws_4_1G71530 and ATws_4_2G14110 and ATws_4_2G29430 and ATws_4_3G30190 and ATws_4_3G46140 and ATws_4_4G28450

582. photosystem II, EC 1.10.3.9
   2 H2O, water [chloroplast] + 4 H+, proton [chloroplast] + 4 Photon [chloroplast] + 2 Plastoquinone-9 [chloroplast] + 0.00851752 prot_G00051 [chloroplast] + 0.00847227 prot_G00218 [chloroplast] + 0.0043989 prot_G00343 [chloroplast] + 0.00585607 prot_G00358 [chloroplast] + 0.00354605 prot_G00440 [chloroplast] + 0.00411388 prot_G00501 [chloroplast] + 0.00334461 prot_G00683 [chloroplast] + 0.0105954 prot_G00802 [chloroplast] + 0.00721216 prot_G00953 [chloroplast] + 0.0118793 prot_G01554 [chloroplast] + 0.0170967 prot_G01588 [chloroplast] + 0.0033811 prot_G01625 [chloroplast] + 0.0254748 prot_G01672 [chloroplast] + 0.0144323 prot_P56761 [chloroplast] + 0.00342562 prot_P56779 [chloroplast] + 0.00150243 prot_P56781 [chloroplast] + 0.0025454 prot_P56782 [chloroplast] + 0.00239724 prot_P56790 [chloroplast] + 0.00163125 prot_P60129 [chloroplast] + 0.00139477 prot_P61839 [chloroplast] + 0.00161446 prot_P62095 [chloroplast] + 0.00152104 prot_P62100 [chloroplast] + 0.00138054 prot_P62109 [chloroplast] + 0.00172321 prot_P62113 [chloroplast] -> O2, oxygen [chloroplast] + 4 H+, proton [thylakoidLumen] + 2 Plastoquinol-9 [chloroplast]
   Genes: ATws_4_CG10110 and ATws_4_CG10400 and ATws_4_CG10590 and ATws_4_CG10830 and AtCg00070 and AtCg00080 and AtCg00220 and AtCg00270 and AtCg00300 and AtCg00550 and AtCg00560 and AtCg00570 and AtCg00580 and AtCg00690 and AtCg00700 and ATws_4_1G15590 and ATws_4_1G43070 and ATws_4_1G60760 and ATws_4_1G71530 and ATws_4_2G14110 and ATws_4_2G29430 and ATws_4_3G30190 and ATws_4_3G46140 and ATws_4_4G28450

583. photosystem II, EC 1.10.3.9
   2 H2O, water [chloroplast] + 4 H+, proton [chloroplast] + 4 Photon [chloroplast] + 2 Plastoquinone-9 [chloroplast] + 0.00851752 prot_G00051 [chloroplast] + 0.00847227 prot_G00218 [chloroplast] + 0.0043989 prot_G00343 [chloroplast] + 0.00585607 prot_G00358 [chloroplast] + 0.00354605 prot_G00440 [chloroplast] + 0.00411388 prot_G00501 [chloroplast] + 0.00334461 prot_G00683 [chloroplast] + 0.0105954 prot_G00802 [chloroplast] + 0.00721216 prot_G00953 [chloroplast] + 0.0254748 prot_G01565 [chloroplast] + 0.0170967 prot_G01602 [chloroplast] + 0.0118793 prot_G01611 [chloroplast] + 0.0033811 prot_G01625 [chloroplast] + 0.0144323 prot_P56761 [chloroplast] + 0.00342562 prot_P56779 [chloroplast] + 0.00150243 prot_P56781 [chloroplast] + 0.0025454 prot_P56782 [chloroplast] + 0.00239724 prot_P56790 [chloroplast] + 0.00163125 prot_P60129 [chloroplast] + 0.00139477 prot_P61839 [chloroplast] + 0.00161446 prot_P62095 [chloroplast] + 0.00152104 prot_P62100 [chloroplast] + 0.00138054 prot_P62109 [chloroplast] + 0.00172321 prot_P62113 [chloroplast] -> O2, oxygen [chloroplast] + 4 H+, proton [thylakoidLumen] + 2 Plastoquinol-9 [chloroplast]
   Genes: ATws_4_CG10030 and ATws_4_CG10240 and ATws_4_CG10820 and ATws_4_CG10830 and AtCg00070 and AtCg00080 and AtCg00220 and AtCg00270 and AtCg00300 and AtCg00550 and AtCg00560 and AtCg00570 and AtCg00580 and AtCg00690 and AtCg00700 and ATws_4_1G15590 and ATws_4_1G43070 and ATws_4_1G60760 and ATws_4_1G71530 and ATws_4_2G14110 and ATws_4_2G29430 and ATws_4_3G30190 and ATws_4_3G46140 and ATws_4_4G28450

584. photosystem II, EC 1.10.3.9
   2 H2O, water [chloroplast] + 4 H+, proton [chloroplast] + 4 Photon [chloroplast] + 2 Plastoquinone-9 [chloroplast] + 0.00851752 prot_G00051 [chloroplast] + 0.00847227 prot_G00218 [chloroplast] + 0.0043989 prot_G00343 [chloroplast] + 0.00585607 prot_G00358 [chloroplast] + 0.00354605 prot_G00440 [chloroplast] + 0.00411388 prot_G00501 [chloroplast] + 0.00334461 prot_G00683 [chloroplast] + 0.0105954 prot_G00802 [chloroplast] + 0.00721216 prot_G00953 [chloroplast] + 0.0170967 prot_G01574 [chloroplast] + 0.0118793 prot_G01575 [chloroplast] + 0.0033811 prot_G01577 [chloroplast] + 0.0254748 prot_G01667 [chloroplast] + 0.0144323 prot_P56761 [chloroplast] + 0.00342562 prot_P56779 [chloroplast] + 0.00150243 prot_P56781 [chloroplast] + 0.0025454 prot_P56782 [chloroplast] + 0.00239724 prot_P56790 [chloroplast] + 0.00163125 prot_P60129 [chloroplast] + 0.00139477 prot_P61839 [chloroplast] + 0.00161446 prot_P62095 [chloroplast] + 0.00152104 prot_P62100 [chloroplast] + 0.00138054 prot_P62109 [chloroplast] + 0.00172321 prot_P62113 [chloroplast] -> O2, oxygen [chloroplast] + 4 H+, proton [thylakoidLumen] + 2 Plastoquinol-9 [chloroplast]
   Genes: ATws_4_CG10180 and ATws_4_CG10290 and ATws_4_CG10710 and ATws_4_CG10720 and AtCg00070 and AtCg00080 and AtCg00220 and AtCg00270 and AtCg00300 and AtCg00550 and AtCg00560 and AtCg00570 and AtCg00580 and AtCg00690 and AtCg00700 and ATws_4_1G15590 and ATws_4_1G43070 and ATws_4_1G60760 and ATws_4_1G71530 and ATws_4_2G14110 and ATws_4_2G29430 and ATws_4_3G30190 and ATws_4_3G46140 and ATws_4_4G28450

585. photosystem II, EC 1.10.3.9
   2 H2O, water [chloroplast] + 4 H+, proton [chloroplast] + 4 Photon [chloroplast] + 2 Plastoquinone-9 [chloroplast] + 0.00851752 prot_G00051 [chloroplast] + 0.00847227 prot_G00218 [chloroplast] + 0.0043989 prot_G00343 [chloroplast] + 0.00585607 prot_G00358 [chloroplast] + 0.00354605 prot_G00440 [chloroplast] + 0.00411388 prot_G00501 [chloroplast] + 0.00334461 prot_G00683 [chloroplast] + 0.0105954 prot_G00802 [chloroplast] + 0.00721216 prot_G00953 [chloroplast] + 0.0118793 prot_G01575 [chloroplast] + 0.0033811 prot_G01577 [chloroplast] + 0.0170967 prot_G01588 [chloroplast] + 0.0254748 prot_G01672 [chloroplast] + 0.0144323 prot_P56761 [chloroplast] + 0.00342562 prot_P56779 [chloroplast] + 0.00150243 prot_P56781 [chloroplast] + 0.0025454 prot_P56782 [chloroplast] + 0.00239724 prot_P56790 [chloroplast] + 0.00163125 prot_P60129 [chloroplast] + 0.00139477 prot_P61839 [chloroplast] + 0.00161446 prot_P62095 [chloroplast] + 0.00152104 prot_P62100 [chloroplast] + 0.00138054 prot_P62109 [chloroplast] + 0.00172321 prot_P62113 [chloroplast] -> O2, oxygen [chloroplast] + 4 H+, proton [thylakoidLumen] + 2 Plastoquinol-9 [chloroplast]
   Genes: ATws_4_CG10180 and ATws_4_CG10400 and ATws_4_CG10590 and ATws_4_CG10720 and AtCg00070 and AtCg00080 and AtCg00220 and AtCg00270 and AtCg00300 and AtCg00550 and AtCg00560 and AtCg00570 and AtCg00580 and AtCg00690 and AtCg00700 and ATws_4_1G15590 and ATws_4_1G43070 and ATws_4_1G60760 and ATws_4_1G71530 and ATws_4_2G14110 and ATws_4_2G29430 and ATws_4_3G30190 and ATws_4_3G46140 and ATws_4_4G28450

586. photosystem II, EC 1.10.3.9
   2 H2O, water [chloroplast] + 4 H+, proton [chloroplast] + 4 Photon [chloroplast] + 2 Plastoquinone-9 [chloroplast] + 0.00851752 prot_G00051 [chloroplast] + 0.00847227 prot_G00218 [chloroplast] + 0.0043989 prot_G00343 [chloroplast] + 0.00585607 prot_G00358 [chloroplast] + 0.00354605 prot_G00440 [chloroplast] + 0.00411388 prot_G00501 [chloroplast] + 0.00334461 prot_G00683 [chloroplast] + 0.0105954 prot_G00802 [chloroplast] + 0.00721216 prot_G00953 [chloroplast] + 0.0118793 prot_G01575 [chloroplast] + 0.0170967 prot_G01588 [chloroplast] + 0.0033811 prot_G01625 [chloroplast] + 0.0254748 prot_G01667 [chloroplast] + 0.0144323 prot_P56761 [chloroplast] + 0.00342562 prot_P56779 [chloroplast] + 0.00150243 prot_P56781 [chloroplast] + 0.0025454 prot_P56782 [chloroplast] + 0.00239724 prot_P56790 [chloroplast] + 0.00163125 prot_P60129 [chloroplast] + 0.00139477 prot_P61839 [chloroplast] + 0.00161446 prot_P62095 [chloroplast] + 0.00152104 prot_P62100 [chloroplast] + 0.00138054 prot_P62109 [chloroplast] + 0.00172321 prot_P62113 [chloroplast] -> O2, oxygen [chloroplast] + 4 H+, proton [thylakoidLumen] + 2 Plastoquinol-9 [chloroplast]
   Genes: ATws_4_CG10180 and ATws_4_CG10290 and ATws_4_CG10590 and ATws_4_CG10830 and AtCg00070 and AtCg00080 and AtCg00220 and AtCg00270 and AtCg00300 and AtCg00550 and AtCg00560 and AtCg00570 and AtCg00580 and AtCg00690 and AtCg00700 and ATws_4_1G15590 and ATws_4_1G43070 and ATws_4_1G60760 and ATws_4_1G71530 and ATws_4_2G14110 and ATws_4_2G29430 and ATws_4_3G30190 and ATws_4_3G46140 and ATws_4_4G28450

587. photosystem II, EC 1.10.3.9
   2 H2O, water [chloroplast] + 4 H+, proton [chloroplast] + 4 Photon [chloroplast] + 2 Plastoquinone-9 [chloroplast] + 0.00851752 prot_G00051 [chloroplast] + 0.00847227 prot_G00218 [chloroplast] + 0.0043989 prot_G00343 [chloroplast] + 0.00585607 prot_G00358 [chloroplast] + 0.00354605 prot_G00440 [chloroplast] + 0.00411388 prot_G00501 [chloroplast] + 0.00334461 prot_G00683 [chloroplast] + 0.00721216 prot_G00953 [chloroplast] + 0.0106338 prot_G01359 [chloroplast] + 0.0118793 prot_G01554 [chloroplast] + 0.0170967 prot_G01602 [chloroplast] + 0.0033811 prot_G01625 [chloroplast] + 0.0254748 prot_G01672 [chloroplast] + 0.0144323 prot_P56761 [chloroplast] + 0.00342562 prot_P56779 [chloroplast] + 0.00150243 prot_P56781 [chloroplast] + 0.0025454 prot_P56782 [chloroplast] + 0.00239724 prot_P56790 [chloroplast] + 0.00163125 prot_P60129 [chloroplast] + 0.00139477 prot_P61839 [chloroplast] + 0.00161446 prot_P62095 [chloroplast] + 0.00152104 prot_P62100 [chloroplast] + 0.00138054 prot_P62109 [chloroplast] + 0.00172321 prot_P62113 [chloroplast] -> O2, oxygen [chloroplast] + 4 H+, proton [thylakoidLumen] + 2 Plastoquinol-9 [chloroplast]
   Genes: ATws_4_CG10110 and ATws_4_CG10400 and ATws_4_CG10820 and ATws_4_CG10830 and AtCg00070 and AtCg00080 and AtCg00220 and AtCg00270 and AtCg00300 and AtCg00550 and AtCg00560 and AtCg00570 and AtCg00580 and AtCg00690 and AtCg00700 and ATws_4_1G15590 and ATws_4_1G43070 and ATws_4_1G60760 and ATws_4_1G71530 and ATws_4_2G14110 and ATws_4_2G29430 and ATws_4_3G30190 and ATws_4_4G28450 and ATws_4_5G64980

588. photosystem II, EC 1.10.3.9
   2 H2O, water [chloroplast] + 4 H+, proton [chloroplast] + 4 Photon [chloroplast] + 2 Plastoquinone-9 [chloroplast] + 0.00851752 prot_G00051 [chloroplast] + 0.00847227 prot_G00218 [chloroplast] + 0.0043989 prot_G00343 [chloroplast] + 0.00585607 prot_G00358 [chloroplast] + 0.00354605 prot_G00440 [chloroplast] + 0.00411388 prot_G00501 [chloroplast] + 0.00334461 prot_G00683 [chloroplast] + 0.0105954 prot_G00802 [chloroplast] + 0.00721216 prot_G00953 [chloroplast] + 0.0118793 prot_G01554 [chloroplast] + 0.0254748 prot_G01565 [chloroplast] + 0.0033811 prot_G01577 [chloroplast] + 0.0170967 prot_G01602 [chloroplast] + 0.0144323 prot_P56761 [chloroplast] + 0.00342562 prot_P56779 [chloroplast] + 0.00150243 prot_P56781 [chloroplast] + 0.0025454 prot_P56782 [chloroplast] + 0.00239724 prot_P56790 [chloroplast] + 0.00163125 prot_P60129 [chloroplast] + 0.00139477 prot_P61839 [chloroplast] + 0.00161446 prot_P62095 [chloroplast] + 0.00152104 prot_P62100 [chloroplast] + 0.00138054 prot_P62109 [chloroplast] + 0.00172321 prot_P62113 [chloroplast] -> O2, oxygen [chloroplast] + 4 H+, proton [thylakoidLumen] + 2 Plastoquinol-9 [chloroplast]
   Genes: ATws_4_CG10110 and ATws_4_CG10240 and ATws_4_CG10720 and ATws_4_CG10820 and AtCg00070 and AtCg00080 and AtCg00220 and AtCg00270 and AtCg00300 and AtCg00550 and AtCg00560 and AtCg00570 and AtCg00580 and AtCg00690 and AtCg00700 and ATws_4_1G15590 and ATws_4_1G43070 and ATws_4_1G60760 and ATws_4_1G71530 and ATws_4_2G14110 and ATws_4_2G29430 and ATws_4_3G30190 and ATws_4_3G46140 and ATws_4_4G28450

589. photosystem II, EC 1.10.3.9
   2 H2O, water [chloroplast] + 4 H+, proton [chloroplast] + 4 Photon [chloroplast] + 2 Plastoquinone-9 [chloroplast] + 0.00851752 prot_G00051 [chloroplast] + 0.00847227 prot_G00218 [chloroplast] + 0.0043989 prot_G00343 [chloroplast] + 0.00585607 prot_G00358 [chloroplast] + 0.00354605 prot_G00440 [chloroplast] + 0.00411388 prot_G00501 [chloroplast] + 0.00334461 prot_G00683 [chloroplast] + 0.0105954 prot_G00802 [chloroplast] + 0.00721216 prot_G00953 [chloroplast] + 0.0118793 prot_G01554 [chloroplast] + 0.0254748 prot_G01565 [chloroplast] + 0.0170967 prot_G01574 [chloroplast] + 0.0033811 prot_G01625 [chloroplast] + 0.0144323 prot_P56761 [chloroplast] + 0.00342562 prot_P56779 [chloroplast] + 0.00150243 prot_P56781 [chloroplast] + 0.0025454 prot_P56782 [chloroplast] + 0.00239724 prot_P56790 [chloroplast] + 0.00163125 prot_P60129 [chloroplast] + 0.00139477 prot_P61839 [chloroplast] + 0.00161446 prot_P62095 [chloroplast] + 0.00152104 prot_P62100 [chloroplast] + 0.00138054 prot_P62109 [chloroplast] + 0.00172321 prot_P62113 [chloroplast] -> O2, oxygen [chloroplast] + 4 H+, proton [thylakoidLumen] + 2 Plastoquinol-9 [chloroplast]
   Genes: ATws_4_CG10110 and ATws_4_CG10240 and ATws_4_CG10710 and ATws_4_CG10830 and AtCg00070 and AtCg00080 and AtCg00220 and AtCg00270 and AtCg00300 and AtCg00550 and AtCg00560 and AtCg00570 and AtCg00580 and AtCg00690 and AtCg00700 and ATws_4_1G15590 and ATws_4_1G43070 and ATws_4_1G60760 and ATws_4_1G71530 and ATws_4_2G14110 and ATws_4_2G29430 and ATws_4_3G30190 and ATws_4_3G46140 and ATws_4_4G28450

590. photosystem II, EC 1.10.3.9
   2 H2O, water [chloroplast] + 4 H+, proton [chloroplast] + 4 Photon [chloroplast] + 2 Plastoquinone-9 [chloroplast] + 0.00851752 prot_G00051 [chloroplast] + 0.00847227 prot_G00218 [chloroplast] + 0.0043989 prot_G00343 [chloroplast] + 0.00585607 prot_G00358 [chloroplast] + 0.00354605 prot_G00440 [chloroplast] + 0.00411388 prot_G00501 [chloroplast] + 0.00334461 prot_G00683 [chloroplast] + 0.0105954 prot_G00802 [chloroplast] + 0.00721216 prot_G00953 [chloroplast] + 0.0170967 prot_G01574 [chloroplast] + 0.0033811 prot_G01577 [chloroplast] + 0.0118793 prot_G01611 [chloroplast] + 0.0254748 prot_G01672 [chloroplast] + 0.0144323 prot_P56761 [chloroplast] + 0.00342562 prot_P56779 [chloroplast] + 0.00150243 prot_P56781 [chloroplast] + 0.0025454 prot_P56782 [chloroplast] + 0.00239724 prot_P56790 [chloroplast] + 0.00163125 prot_P60129 [chloroplast] + 0.00139477 prot_P61839 [chloroplast] + 0.00161446 prot_P62095 [chloroplast] + 0.00152104 prot_P62100 [chloroplast] + 0.00138054 prot_P62109 [chloroplast] + 0.00172321 prot_P62113 [chloroplast] -> O2, oxygen [chloroplast] + 4 H+, proton [thylakoidLumen] + 2 Plastoquinol-9 [chloroplast]
   Genes: ATws_4_CG10030 and ATws_4_CG10400 and ATws_4_CG10710 and ATws_4_CG10720 and AtCg00070 and AtCg00080 and AtCg00220 and AtCg00270 and AtCg00300 and AtCg00550 and AtCg00560 and AtCg00570 and AtCg00580 and AtCg00690 and AtCg00700 and ATws_4_1G15590 and ATws_4_1G43070 and ATws_4_1G60760 and ATws_4_1G71530 and ATws_4_2G14110 and ATws_4_2G29430 and ATws_4_3G30190 and ATws_4_3G46140 and ATws_4_4G28450

591. photosystem II, EC 1.10.3.9
   2 H2O, water [chloroplast] + 4 H+, proton [chloroplast] + 4 Photon [chloroplast] + 2 Plastoquinone-9 [chloroplast] + 0.00851752 prot_G00051 [chloroplast] + 0.00847227 prot_G00218 [chloroplast] + 0.0043989 prot_G00343 [chloroplast] + 0.00585607 prot_G00358 [chloroplast] + 0.00354605 prot_G00440 [chloroplast] + 0.00411388 prot_G00501 [chloroplast] + 0.00334461 prot_G00683 [chloroplast] + 0.0105954 prot_G00802 [chloroplast] + 0.00721216 prot_G00953 [chloroplast] + 0.0033811 prot_G01577 [chloroplast] + 0.0170967 prot_G01602 [chloroplast] + 0.0118793 prot_G01611 [chloroplast] + 0.0254748 prot_G01667 [chloroplast] + 0.0144323 prot_P56761 [chloroplast] + 0.00342562 prot_P56779 [chloroplast] + 0.00150243 prot_P56781 [chloroplast] + 0.0025454 prot_P56782 [chloroplast] + 0.00239724 prot_P56790 [chloroplast] + 0.00163125 prot_P60129 [chloroplast] + 0.00139477 prot_P61839 [chloroplast] + 0.00161446 prot_P62095 [chloroplast] + 0.00152104 prot_P62100 [chloroplast] + 0.00138054 prot_P62109 [chloroplast] + 0.00172321 prot_P62113 [chloroplast] -> O2, oxygen [chloroplast] + 4 H+, proton [thylakoidLumen] + 2 Plastoquinol-9 [chloroplast]
   Genes: ATws_4_CG10030 and ATws_4_CG10290 and ATws_4_CG10720 and ATws_4_CG10820 and AtCg00070 and AtCg00080 and AtCg00220 and AtCg00270 and AtCg00300 and AtCg00550 and AtCg00560 and AtCg00570 and AtCg00580 and AtCg00690 and AtCg00700 and ATws_4_1G15590 and ATws_4_1G43070 and ATws_4_1G60760 and ATws_4_1G71530 and ATws_4_2G14110 and ATws_4_2G29430 and ATws_4_3G30190 and ATws_4_3G46140 and ATws_4_4G28450

592. photosystem II, EC 1.10.3.9
   2 H2O, water [chloroplast] + 4 H+, proton [chloroplast] + 4 Photon [chloroplast] + 2 Plastoquinone-9 [chloroplast] + 0.00851752 prot_G00051 [chloroplast] + 0.00847227 prot_G00218 [chloroplast] + 0.0043989 prot_G00343 [chloroplast] + 0.00585607 prot_G00358 [chloroplast] + 0.00354605 prot_G00440 [chloroplast] + 0.00411388 prot_G00501 [chloroplast] + 0.00334461 prot_G00683 [chloroplast] + 0.0105954 prot_G00802 [chloroplast] + 0.00721216 prot_G00953 [chloroplast] + 0.0170967 prot_G01574 [chloroplast] + 0.0118793 prot_G01611 [chloroplast] + 0.0033811 prot_G01625 [chloroplast] + 0.0254748 prot_G01667 [chloroplast] + 0.0144323 prot_P56761 [chloroplast] + 0.00342562 prot_P56779 [chloroplast] + 0.00150243 prot_P56781 [chloroplast] + 0.0025454 prot_P56782 [chloroplast] + 0.00239724 prot_P56790 [chloroplast] + 0.00163125 prot_P60129 [chloroplast] + 0.00139477 prot_P61839 [chloroplast] + 0.00161446 prot_P62095 [chloroplast] + 0.00152104 prot_P62100 [chloroplast] + 0.00138054 prot_P62109 [chloroplast] + 0.00172321 prot_P62113 [chloroplast] -> O2, oxygen [chloroplast] + 4 H+, proton [thylakoidLumen] + 2 Plastoquinol-9 [chloroplast]
   Genes: ATws_4_CG10030 and ATws_4_CG10290 and ATws_4_CG10710 and ATws_4_CG10830 and AtCg00070 and AtCg00080 and AtCg00220 and AtCg00270 and AtCg00300 and AtCg00550 and AtCg00560 and AtCg00570 and AtCg00580 and AtCg00690 and AtCg00700 and ATws_4_1G15590 and ATws_4_1G43070 and ATws_4_1G60760 and ATws_4_1G71530 and ATws_4_2G14110 and ATws_4_2G29430 and ATws_4_3G30190 and ATws_4_3G46140 and ATws_4_4G28450

593. photosystem II, EC 1.10.3.9
   2 H2O, water [chloroplast] + 4 H+, proton [chloroplast] + 4 Photon [chloroplast] + 2 Plastoquinone-9 [chloroplast] + 0.00851752 prot_G00051 [chloroplast] + 0.00847227 prot_G00218 [chloroplast] + 0.0043989 prot_G00343 [chloroplast] + 0.00585607 prot_G00358 [chloroplast] + 0.00354605 prot_G00440 [chloroplast] + 0.00411388 prot_G00501 [chloroplast] + 0.00334461 prot_G00683 [chloroplast] + 0.0105954 prot_G00802 [chloroplast] + 0.00721216 prot_G00953 [chloroplast] + 0.0254748 prot_G01565 [chloroplast] + 0.0170967 prot_G01574 [chloroplast] + 0.0118793 prot_G01575 [chloroplast] + 0.0033811 prot_G01577 [chloroplast] + 0.0144323 prot_P56761 [chloroplast] + 0.00342562 prot_P56779 [chloroplast] + 0.00150243 prot_P56781 [chloroplast] + 0.0025454 prot_P56782 [chloroplast] + 0.00239724 prot_P56790 [chloroplast] + 0.00163125 prot_P60129 [chloroplast] + 0.00139477 prot_P61839 [chloroplast] + 0.00161446 prot_P62095 [chloroplast] + 0.00152104 prot_P62100 [chloroplast] + 0.00138054 prot_P62109 [chloroplast] + 0.00172321 prot_P62113 [chloroplast] -> O2, oxygen [chloroplast] + 4 H+, proton [thylakoidLumen] + 2 Plastoquinol-9 [chloroplast]
   Genes: ATws_4_CG10180 and ATws_4_CG10240 and ATws_4_CG10710 and ATws_4_CG10720 and AtCg00070 and AtCg00080 and AtCg00220 and AtCg00270 and AtCg00300 and AtCg00550 and AtCg00560 and AtCg00570 and AtCg00580 and AtCg00690 and AtCg00700 and ATws_4_1G15590 and ATws_4_1G43070 and ATws_4_1G60760 and ATws_4_1G71530 and ATws_4_2G14110 and ATws_4_2G29430 and ATws_4_3G30190 and ATws_4_3G46140 and ATws_4_4G28450

594. photosystem II, EC 1.10.3.9
   2 H2O, water [chloroplast] + 4 H+, proton [chloroplast] + 4 Photon [chloroplast] + 2 Plastoquinone-9 [chloroplast] + 0.00851752 prot_G00051 [chloroplast] + 0.00847227 prot_G00218 [chloroplast] + 0.0043989 prot_G00343 [chloroplast] + 0.00585607 prot_G00358 [chloroplast] + 0.00354605 prot_G00440 [chloroplast] + 0.00411388 prot_G00501 [chloroplast] + 0.00334461 prot_G00683 [chloroplast] + 0.0105954 prot_G00802 [chloroplast] + 0.00721216 prot_G00953 [chloroplast] + 0.0170967 prot_G01588 [chloroplast] + 0.0118793 prot_G01611 [chloroplast] + 0.0033811 prot_G01625 [chloroplast] + 0.0254748 prot_G01672 [chloroplast] + 0.0144323 prot_P56761 [chloroplast] + 0.00342562 prot_P56779 [chloroplast] + 0.00150243 prot_P56781 [chloroplast] + 0.0025454 prot_P56782 [chloroplast] + 0.00239724 prot_P56790 [chloroplast] + 0.00163125 prot_P60129 [chloroplast] + 0.00139477 prot_P61839 [chloroplast] + 0.00161446 prot_P62095 [chloroplast] + 0.00152104 prot_P62100 [chloroplast] + 0.00138054 prot_P62109 [chloroplast] + 0.00172321 prot_P62113 [chloroplast] -> O2, oxygen [chloroplast] + 4 H+, proton [thylakoidLumen] + 2 Plastoquinol-9 [chloroplast]
   Genes: ATws_4_CG10030 and ATws_4_CG10400 and ATws_4_CG10590 and ATws_4_CG10830 and AtCg00070 and AtCg00080 and AtCg00220 and AtCg00270 and AtCg00300 and AtCg00550 and AtCg00560 and AtCg00570 and AtCg00580 and AtCg00690 and AtCg00700 and ATws_4_1G15590 and ATws_4_1G43070 and ATws_4_1G60760 and ATws_4_1G71530 and ATws_4_2G14110 and ATws_4_2G29430 and ATws_4_3G30190 and ATws_4_3G46140 and ATws_4_4G28450

595. photosystem II, EC 1.10.3.9
   2 H2O, water [chloroplast] + 4 H+, proton [chloroplast] + 4 Photon [chloroplast] + 2 Plastoquinone-9 [chloroplast] + 0.00851752 prot_G00051 [chloroplast] + 0.00847227 prot_G00218 [chloroplast] + 0.0043989 prot_G00343 [chloroplast] + 0.00585607 prot_G00358 [chloroplast] + 0.00354605 prot_G00440 [chloroplast] + 0.00411388 prot_G00501 [chloroplast] + 0.00334461 prot_G00683 [chloroplast] + 0.0105954 prot_G00802 [chloroplast] + 0.00721216 prot_G00953 [chloroplast] + 0.0254748 prot_G01565 [chloroplast] + 0.0118793 prot_G01575 [chloroplast] + 0.0170967 prot_G01588 [chloroplast] + 0.0033811 prot_G01625 [chloroplast] + 0.0144323 prot_P56761 [chloroplast] + 0.00342562 prot_P56779 [chloroplast] + 0.00150243 prot_P56781 [chloroplast] + 0.0025454 prot_P56782 [chloroplast] + 0.00239724 prot_P56790 [chloroplast] + 0.00163125 prot_P60129 [chloroplast] + 0.00139477 prot_P61839 [chloroplast] + 0.00161446 prot_P62095 [chloroplast] + 0.00152104 prot_P62100 [chloroplast] + 0.00138054 prot_P62109 [chloroplast] + 0.00172321 prot_P62113 [chloroplast] -> O2, oxygen [chloroplast] + 4 H+, proton [thylakoidLumen] + 2 Plastoquinol-9 [chloroplast]
   Genes: ATws_4_CG10180 and ATws_4_CG10240 and ATws_4_CG10590 and ATws_4_CG10830 and AtCg00070 and AtCg00080 and AtCg00220 and AtCg00270 and AtCg00300 and AtCg00550 and AtCg00560 and AtCg00570 and AtCg00580 and AtCg00690 and AtCg00700 and ATws_4_1G15590 and ATws_4_1G43070 and ATws_4_1G60760 and ATws_4_1G71530 and ATws_4_2G14110 and ATws_4_2G29430 and ATws_4_3G30190 and ATws_4_3G46140 and ATws_4_4G28450

596. photosystem II, EC 1.10.3.9
   2 H2O, water [chloroplast] + 4 H+, proton [chloroplast] + 4 Photon [chloroplast] + 2 Plastoquinone-9 [chloroplast] + 0.00851752 prot_G00051 [chloroplast] + 0.00847227 prot_G00218 [chloroplast] + 0.0043989 prot_G00343 [chloroplast] + 0.00585607 prot_G00358 [chloroplast] + 0.00354605 prot_G00440 [chloroplast] + 0.00411388 prot_G00501 [chloroplast] + 0.00334461 prot_G00683 [chloroplast] + 0.0105954 prot_G00802 [chloroplast] + 0.00721216 prot_G00953 [chloroplast] + 0.0118793 prot_G01554 [chloroplast] + 0.0170967 prot_G01574 [chloroplast] + 0.0033811 prot_G01577 [chloroplast] + 0.0254748 prot_G01667 [chloroplast] + 0.0144323 prot_P56761 [chloroplast] + 0.00342562 prot_P56779 [chloroplast] + 0.00150243 prot_P56781 [chloroplast] + 0.0025454 prot_P56782 [chloroplast] + 0.00239724 prot_P56790 [chloroplast] + 0.00163125 prot_P60129 [chloroplast] + 0.00139477 prot_P61839 [chloroplast] + 0.00161446 prot_P62095 [chloroplast] + 0.00152104 prot_P62100 [chloroplast] + 0.00138054 prot_P62109 [chloroplast] + 0.00172321 prot_P62113 [chloroplast] -> O2, oxygen [chloroplast] + 4 H+, proton [thylakoidLumen] + 2 Plastoquinol-9 [chloroplast]
   Genes: ATws_4_CG10110 and ATws_4_CG10290 and ATws_4_CG10710 and ATws_4_CG10720 and AtCg00070 and AtCg00080 and AtCg00220 and AtCg00270 and AtCg00300 and AtCg00550 and AtCg00560 and AtCg00570 and AtCg00580 and AtCg00690 and AtCg00700 and ATws_4_1G15590 and ATws_4_1G43070 and ATws_4_1G60760 and ATws_4_1G71530 and ATws_4_2G14110 and ATws_4_2G29430 and ATws_4_3G30190 and ATws_4_3G46140 and ATws_4_4G28450

597. photosystem II, EC 1.10.3.9
   2 H2O, water [chloroplast] + 4 H+, proton [chloroplast] + 4 Photon [chloroplast] + 2 Plastoquinone-9 [chloroplast] + 0.00851752 prot_G00051 [chloroplast] + 0.00847227 prot_G00218 [chloroplast] + 0.0043989 prot_G00343 [chloroplast] + 0.00585607 prot_G00358 [chloroplast] + 0.00354605 prot_G00440 [chloroplast] + 0.00411388 prot_G00501 [chloroplast] + 0.00334461 prot_G00683 [chloroplast] + 0.0105954 prot_G00802 [chloroplast] + 0.00721216 prot_G00953 [chloroplast] + 0.0118793 prot_G01554 [chloroplast] + 0.0033811 prot_G01577 [chloroplast] + 0.0170967 prot_G01588 [chloroplast] + 0.0254748 prot_G01672 [chloroplast] + 0.0144323 prot_P56761 [chloroplast] + 0.00342562 prot_P56779 [chloroplast] + 0.00150243 prot_P56781 [chloroplast] + 0.0025454 prot_P56782 [chloroplast] + 0.00239724 prot_P56790 [chloroplast] + 0.00163125 prot_P60129 [chloroplast] + 0.00139477 prot_P61839 [chloroplast] + 0.00161446 prot_P62095 [chloroplast] + 0.00152104 prot_P62100 [chloroplast] + 0.00138054 prot_P62109 [chloroplast] + 0.00172321 prot_P62113 [chloroplast] -> O2, oxygen [chloroplast] + 4 H+, proton [thylakoidLumen] + 2 Plastoquinol-9 [chloroplast]
   Genes: ATws_4_CG10110 and ATws_4_CG10400 and ATws_4_CG10590 and ATws_4_CG10720 and AtCg00070 and AtCg00080 and AtCg00220 and AtCg00270 and AtCg00300 and AtCg00550 and AtCg00560 and AtCg00570 and AtCg00580 and AtCg00690 and AtCg00700 and ATws_4_1G15590 and ATws_4_1G43070 and ATws_4_1G60760 and ATws_4_1G71530 and ATws_4_2G14110 and ATws_4_2G29430 and ATws_4_3G30190 and ATws_4_3G46140 and ATws_4_4G28450

598. photosystem II, EC 1.10.3.9
   2 H2O, water [chloroplast] + 4 H+, proton [chloroplast] + 4 Photon [chloroplast] + 2 Plastoquinone-9 [chloroplast] + 0.00851752 prot_G00051 [chloroplast] + 0.00847227 prot_G00218 [chloroplast] + 0.0043989 prot_G00343 [chloroplast] + 0.00585607 prot_G00358 [chloroplast] + 0.00354605 prot_G00440 [chloroplast] + 0.00411388 prot_G00501 [chloroplast] + 0.00334461 prot_G00683 [chloroplast] + 0.00721216 prot_G00953 [chloroplast] + 0.0106338 prot_G01359 [chloroplast] + 0.0170967 prot_G01574 [chloroplast] + 0.0118793 prot_G01581 [chloroplast] + 0.0033811 prot_G01625 [chloroplast] + 0.0254748 prot_G01672 [chloroplast] + 0.0144323 prot_P56761 [chloroplast] + 0.00342562 prot_P56779 [chloroplast] + 0.00150243 prot_P56781 [chloroplast] + 0.0025454 prot_P56782 [chloroplast] + 0.00239724 prot_P56790 [chloroplast] + 0.00163125 prot_P60129 [chloroplast] + 0.00139477 prot_P61839 [chloroplast] + 0.00161446 prot_P62095 [chloroplast] + 0.00152104 prot_P62100 [chloroplast] + 0.00138054 prot_P62109 [chloroplast] + 0.00172321 prot_P62113 [chloroplast] -> O2, oxygen [chloroplast] + 4 H+, proton [thylakoidLumen] + 2 Plastoquinol-9 [chloroplast]
   Genes: ATws_4_CG10400 and ATws_4_CG10710 and ATws_4_CG10830 and ATws_4_CG11260 and AtCg00070 and AtCg00080 and AtCg00220 and AtCg00270 and AtCg00300 and AtCg00550 and AtCg00560 and AtCg00570 and AtCg00580 and AtCg00690 and AtCg00700 and ATws_4_1G15590 and ATws_4_1G43070 and ATws_4_1G60760 and ATws_4_1G71530 and ATws_4_2G14110 and ATws_4_2G29430 and ATws_4_3G30190 and ATws_4_4G28450 and ATws_4_5G64980

599. photosystem II, EC 1.10.3.9
   2 H2O, water [chloroplast] + 4 H+, proton [chloroplast] + 4 Photon [chloroplast] + 2 Plastoquinone-9 [chloroplast] + 0.00851752 prot_G00051 [chloroplast] + 0.00847227 prot_G00218 [chloroplast] + 0.0043989 prot_G00343 [chloroplast] + 0.00585607 prot_G00358 [chloroplast] + 0.00354605 prot_G00440 [chloroplast] + 0.00411388 prot_G00501 [chloroplast] + 0.00334461 prot_G00683 [chloroplast] + 0.00721216 prot_G00953 [chloroplast] + 0.0106338 prot_G01359 [chloroplast] + 0.0118793 prot_G01575 [chloroplast] + 0.0033811 prot_G01577 [chloroplast] + 0.0170967 prot_G01602 [chloroplast] + 0.0254748 prot_G01672 [chloroplast] + 0.0144323 prot_P56761 [chloroplast] + 0.00342562 prot_P56779 [chloroplast] + 0.00150243 prot_P56781 [chloroplast] + 0.0025454 prot_P56782 [chloroplast] + 0.00239724 prot_P56790 [chloroplast] + 0.00163125 prot_P60129 [chloroplast] + 0.00139477 prot_P61839 [chloroplast] + 0.00161446 prot_P62095 [chloroplast] + 0.00152104 prot_P62100 [chloroplast] + 0.00138054 prot_P62109 [chloroplast] + 0.00172321 prot_P62113 [chloroplast] -> O2, oxygen [chloroplast] + 4 H+, proton [thylakoidLumen] + 2 Plastoquinol-9 [chloroplast]
   Genes: ATws_4_CG10180 and ATws_4_CG10400 and ATws_4_CG10720 and ATws_4_CG10820 and AtCg00070 and AtCg00080 and AtCg00220 and AtCg00270 and AtCg00300 and AtCg00550 and AtCg00560 and AtCg00570 and AtCg00580 and AtCg00690 and AtCg00700 and ATws_4_1G15590 and ATws_4_1G43070 and ATws_4_1G60760 and ATws_4_1G71530 and ATws_4_2G14110 and ATws_4_2G29430 and ATws_4_3G30190 and ATws_4_4G28450 and ATws_4_5G64980

600. photosystem II, EC 1.10.3.9
   2 H2O, water [chloroplast] + 4 H+, proton [chloroplast] + 4 Photon [chloroplast] + 2 Plastoquinone-9 [chloroplast] + 0.00851752 prot_G00051 [chloroplast] + 0.00847227 prot_G00218 [chloroplast] + 0.0043989 prot_G00343 [chloroplast] + 0.00585607 prot_G00358 [chloroplast] + 0.00354605 prot_G00440 [chloroplast] + 0.00411388 prot_G00501 [chloroplast] + 0.00334461 prot_G00683 [chloroplast] + 0.0105954 prot_G00802 [chloroplast] + 0.00721216 prot_G00953 [chloroplast] + 0.0118793 prot_G01554 [chloroplast] + 0.0170967 prot_G01588 [chloroplast] + 0.0033811 prot_G01625 [chloroplast] + 0.0254748 prot_G01667 [chloroplast] + 0.0144323 prot_P56761 [chloroplast] + 0.00342562 prot_P56779 [chloroplast] + 0.00150243 prot_P56781 [chloroplast] + 0.0025454 prot_P56782 [chloroplast] + 0.00239724 prot_P56790 [chloroplast] + 0.00163125 prot_P60129 [chloroplast] + 0.00139477 prot_P61839 [chloroplast] + 0.00161446 prot_P62095 [chloroplast] + 0.00152104 prot_P62100 [chloroplast] + 0.00138054 prot_P62109 [chloroplast] + 0.00172321 prot_P62113 [chloroplast] -> O2, oxygen [chloroplast] + 4 H+, proton [thylakoidLumen] + 2 Plastoquinol-9 [chloroplast]
   Genes: ATws_4_CG10110 and ATws_4_CG10290 and ATws_4_CG10590 and ATws_4_CG10830 and AtCg00070 and AtCg00080 and AtCg00220 and AtCg00270 and AtCg00300 and AtCg00550 and AtCg00560 and AtCg00570 and AtCg00580 and AtCg00690 and AtCg00700 and ATws_4_1G15590 and ATws_4_1G43070 and ATws_4_1G60760 and ATws_4_1G71530 and ATws_4_2G14110 and ATws_4_2G29430 and ATws_4_3G30190 and ATws_4_3G46140 and ATws_4_4G28450

601. photosystem II, EC 1.10.3.9
   2 H2O, water [chloroplast] + 4 H+, proton [chloroplast] + 4 Photon [chloroplast] + 2 Plastoquinone-9 [chloroplast] + 0.00851752 prot_G00051 [chloroplast] + 0.00847227 prot_G00218 [chloroplast] + 0.0043989 prot_G00343 [chloroplast] + 0.00585607 prot_G00358 [chloroplast] + 0.00354605 prot_G00440 [chloroplast] + 0.00411388 prot_G00501 [chloroplast] + 0.00334461 prot_G00683 [chloroplast] + 0.0105954 prot_G00802 [chloroplast] + 0.00721216 prot_G00953 [chloroplast] + 0.0254748 prot_G01565 [chloroplast] + 0.0033811 prot_G01577 [chloroplast] + 0.0170967 prot_G01602 [chloroplast] + 0.0118793 prot_G01611 [chloroplast] + 0.0144323 prot_P56761 [chloroplast] + 0.00342562 prot_P56779 [chloroplast] + 0.00150243 prot_P56781 [chloroplast] + 0.0025454 prot_P56782 [chloroplast] + 0.00239724 prot_P56790 [chloroplast] + 0.00163125 prot_P60129 [chloroplast] + 0.00139477 prot_P61839 [chloroplast] + 0.00161446 prot_P62095 [chloroplast] + 0.00152104 prot_P62100 [chloroplast] + 0.00138054 prot_P62109 [chloroplast] + 0.00172321 prot_P62113 [chloroplast] -> O2, oxygen [chloroplast] + 4 H+, proton [thylakoidLumen] + 2 Plastoquinol-9 [chloroplast]
   Genes: ATws_4_CG10030 and ATws_4_CG10240 and ATws_4_CG10720 and ATws_4_CG10820 and AtCg00070 and AtCg00080 and AtCg00220 and AtCg00270 and AtCg00300 and AtCg00550 and AtCg00560 and AtCg00570 and AtCg00580 and AtCg00690 and AtCg00700 and ATws_4_1G15590 and ATws_4_1G43070 and ATws_4_1G60760 and ATws_4_1G71530 and ATws_4_2G14110 and ATws_4_2G29430 and ATws_4_3G30190 and ATws_4_3G46140 and ATws_4_4G28450

602. photosystem II, EC 1.10.3.9
   2 H2O, water [chloroplast] + 4 H+, proton [chloroplast] + 4 Photon [chloroplast] + 2 Plastoquinone-9 [chloroplast] + 0.00851752 prot_G00051 [chloroplast] + 0.00847227 prot_G00218 [chloroplast] + 0.0043989 prot_G00343 [chloroplast] + 0.00585607 prot_G00358 [chloroplast] + 0.00354605 prot_G00440 [chloroplast] + 0.00411388 prot_G00501 [chloroplast] + 0.00334461 prot_G00683 [chloroplast] + 0.0105954 prot_G00802 [chloroplast] + 0.00721216 prot_G00953 [chloroplast] + 0.0254748 prot_G01565 [chloroplast] + 0.0170967 prot_G01574 [chloroplast] + 0.0118793 prot_G01611 [chloroplast] + 0.0033811 prot_G01625 [chloroplast] + 0.0144323 prot_P56761 [chloroplast] + 0.00342562 prot_P56779 [chloroplast] + 0.00150243 prot_P56781 [chloroplast] + 0.0025454 prot_P56782 [chloroplast] + 0.00239724 prot_P56790 [chloroplast] + 0.00163125 prot_P60129 [chloroplast] + 0.00139477 prot_P61839 [chloroplast] + 0.00161446 prot_P62095 [chloroplast] + 0.00152104 prot_P62100 [chloroplast] + 0.00138054 prot_P62109 [chloroplast] + 0.00172321 prot_P62113 [chloroplast] -> O2, oxygen [chloroplast] + 4 H+, proton [thylakoidLumen] + 2 Plastoquinol-9 [chloroplast]
   Genes: ATws_4_CG10030 and ATws_4_CG10240 and ATws_4_CG10710 and ATws_4_CG10830 and AtCg00070 and AtCg00080 and AtCg00220 and AtCg00270 and AtCg00300 and AtCg00550 and AtCg00560 and AtCg00570 and AtCg00580 and AtCg00690 and AtCg00700 and ATws_4_1G15590 and ATws_4_1G43070 and ATws_4_1G60760 and ATws_4_1G71530 and ATws_4_2G14110 and ATws_4_2G29430 and ATws_4_3G30190 and ATws_4_3G46140 and ATws_4_4G28450

603. photosystem II, EC 1.10.3.9
   2 H2O, water [chloroplast] + 4 H+, proton [chloroplast] + 4 Photon [chloroplast] + 2 Plastoquinone-9 [chloroplast] + 0.00851752 prot_G00051 [chloroplast] + 0.00847227 prot_G00218 [chloroplast] + 0.0043989 prot_G00343 [chloroplast] + 0.00585607 prot_G00358 [chloroplast] + 0.00354605 prot_G00440 [chloroplast] + 0.00411388 prot_G00501 [chloroplast] + 0.00334461 prot_G00683 [chloroplast] + 0.0105954 prot_G00802 [chloroplast] + 0.00721216 prot_G00953 [chloroplast] + 0.0118793 prot_G01575 [chloroplast] + 0.0033811 prot_G01577 [chloroplast] + 0.0170967 prot_G01588 [chloroplast] + 0.0254748 prot_G01667 [chloroplast] + 0.0144323 prot_P56761 [chloroplast] + 0.00342562 prot_P56779 [chloroplast] + 0.00150243 prot_P56781 [chloroplast] + 0.0025454 prot_P56782 [chloroplast] + 0.00239724 prot_P56790 [chloroplast] + 0.00163125 prot_P60129 [chloroplast] + 0.00139477 prot_P61839 [chloroplast] + 0.00161446 prot_P62095 [chloroplast] + 0.00152104 prot_P62100 [chloroplast] + 0.00138054 prot_P62109 [chloroplast] + 0.00172321 prot_P62113 [chloroplast] -> O2, oxygen [chloroplast] + 4 H+, proton [thylakoidLumen] + 2 Plastoquinol-9 [chloroplast]
   Genes: ATws_4_CG10180 and ATws_4_CG10290 and ATws_4_CG10590 and ATws_4_CG10720 and AtCg00070 and AtCg00080 and AtCg00220 and AtCg00270 and AtCg00300 and AtCg00550 and AtCg00560 and AtCg00570 and AtCg00580 and AtCg00690 and AtCg00700 and ATws_4_1G15590 and ATws_4_1G43070 and ATws_4_1G60760 and ATws_4_1G71530 and ATws_4_2G14110 and ATws_4_2G29430 and ATws_4_3G30190 and ATws_4_3G46140 and ATws_4_4G28450